A KEGG organism pathway
Organism: Pseudoalteromonas sp. A25 (Prokaryotes > Bacteria > other Gammaproteobacteria > Pseudoalteromonas)
Derived from the reference map by orthology, which does not show that the pathway is active here.

Genes:
* PA25_02030: hypothetical protein [K08604; EC 3.4.24.25]
* PA25_34250: hemagglutinin [K08604; EC 3.4.24.25]

Name of this pathway: Vibrio cholerae infection - Pseudoalteromonas sp. A25
KEGG pathway psaz05110
Class: Human Diseases > Infectious disease: bacterial

Cholera toxin (CTX) is one of the main virulence factors of Vibrio cholerae. Once secreted, CTX B-chain (CTXB) binds to ganglioside GM1 on the surface of the host's cells. After binding takes place, the entire CTX complex is carried from plasma membrane (PM) to endoplasmic reticulum (ER). In the ER, the A-chain (CTXA) is recognized by protein disulfide isomerase (PDI), unfolded, and delivered to the membrane where the membrane-associated ER-oxidase, Ero1, oxidizes PDI to release the CTXA into the protein-conducting channel, Sec61. CTXA is then retro-translocated to the cytosol and induces water and electrolyte secretion by increasing cAMP levels via adenylate cyclase (AC) to exert toxicity. Other than CTX, Vibrio cholerae generates several toxins that are perilous to eukaryotic cells. Zonula occludens toxin (ZOT) causes tight junction disruption through protein kinase C-dependent actin polymerization. RTX toxin (RtxA) causes actin depolymerization by covalently cross-linking actin monomers into dimers, trimers, and higher multimers. Vibrio cholerae cytolysin (VCC) is an important pore-forming toxin. The assembly of VCC anion channels in cells cause vacuolization and lysis.
